AGORA2 Capnocytophaga sp oral taxon 332 str F0381: Folate metabolism
Organism: Capnocytophaga sp oral taxon 332 str F0381
20 reactions and 13 genes.

- chorismate + L-glutamine → 4-amino-4-deoxychorismate + L-glutamate in the cytosol. 4-amino-4-deoxychorismate synthase (EC 2.6.1.85), encoded by HMPREF9075_RS10695.
- 4-amino-4-deoxychorismate → 4-Aminobenzoate + H+ + Pyruvate in the cytosol. 4-aminobenzoate synthase (EC 4.1.3.38), encoded by HMPREF9075_RS08205.
- 2-Amino-4-hydroxy-6-hydroxymethyl-7,8-dihydropteridine + 4-Aminobenzoate → Dihydropteroate + H2O in the cytosol. dihydropteroate synthase (EC 2.5.1.15), encoded by HMPREF9075_RS00190.
- ATP + Dihydropteroate + L-glutamate → ADP + 7,8-Dihydrofolate + H+ + phosphate in the cytosol. dihydrofolate synthase (EC 6.3.2.12), encoded by HMPREF9075_RS07800 and HMPREF9075_RS07800.
- 7,8-Dihydrofolate + NADP+ ⇌ Folate + NADPH in the cytosol. dihydrofolate reductase (EC 1.5.1.3), encoded by HMPREF9075_RS10195.
- 7,8-Dihydrofolate + H+ + NADPH ⇌ NADP+ + 5,6,7,8-Tetrahydrofolate in the cytosol. Dihydrofolate Reductase (EC 1.5.1.3), encoded by HMPREF9075_RS10195.
- ATP + L-glutamate + 5,6,7,8-Tetrahydrofolate → ADP + H+ + phosphate + Tetrahydrofolyl-[Glu](2) in the cytosol. TetrahydrofolateL-glutamate gamma-ligase (ADP-forming) (EC 6.3.2.17), encoded by HMPREF9075_RS07800 and HMPREF9075_RS07800.
- ATP + Formate + 5,6,7,8-Tetrahydrofolate → 10-Formyltetrahydrofolate + ADP + phosphate in the cytosol. Formate-Tetrahydrofolate Ligase (EC 6.3.2.17), encoded by HMPREF9075_RS07780.
- 10-Formyltetrahydrofolate + ATP + 4 L-glutamate → 10-formyltetrahydrofolate-[Glu](5) + ADP + 3 H2O + H+ + phosphate in the cytosol. Folylpolyglutamate Synthetase (10Fthf) (EC 6.3.2.17), encoded by HMPREF9075_RS07800 and HMPREF9075_RS07800.
- H2O + 5,10-Methenyltetrahydrofolate ⇌ 10-Formyltetrahydrofolate + H+ in the cytosol. Methenyltetrahydrofolate Cyclohydrolase (EC 3.5.4.9), encoded by HMPREF9075_RS07780 or (HMPREF9075_RS07240 and HMPREF9075_RS07240).
- 2-Amino-4-hydroxy-6-hydroxymethyl-7,8-dihydropteridine diphosphate + 4-Aminobenzoate → Dihydropteroate + Diphosphate in the cytosol. dihydropteroate synthase (EC 2.5.1.15), encoded by HMPREF9075_RS00190.
- 7,8-dihydroneopterin 3-triphosphate(4-) + 3 H2O → Dihydroneopterin + 2 H+ + 3 phosphate in the cytosol. alkaline phosphatase (Dihydroneopterin) (EC 3.1.3.1), encoded by HMPREF9075_RS10445 or HMPREF9075_RS02780.
- Dihydroneopterin → 2-Amino-4-hydroxy-6-hydroxymethyl-7,8-dihydropteridine + glycolaldehyde in the cytosol. dihydroneopterin aldolase (EC 4.1.2.25), encoded by HMPREF9075_RS09030.
- 5-formyltetrahydrofolate(2-) + ATP → ADP + 5,10-Methenyltetrahydrofolate + phosphate in the cytosol. 5-Formethyltetrahydrofolate Cyclo-Ligase (EC 6.3.3.2), encoded by HMPREF9075_RS07265.
- 5,10-Methylenetetrahydrofolate + NADP+ ⇌ 5,10-Methenyltetrahydrofolate + NADPH in the cytosol. Methylenetetrahydrofolate Dehydrogenase (NADP) (EC 1.5.1.5), encoded by HMPREF9075_RS07240 and HMPREF9075_RS07240.
- 5-Methyltetrahydrofolate + NADP+ ⇌ 2 H+ + 5,10-Methylenetetrahydrofolate + NADPH in the cytosol. methylenetetrahydrofolate reductase NADPH2 (EC 1.5.1.20), encoded by HMPREF9075_RS02740.
- GTP + H2O → Formamidopyrimidine nucleoside triphosphate in the cytosol. GTP 7, 8-8, 9-Dihydrolase (EC 3.5.4.16), encoded by HMPREF9075_RS00335.
- Formamidopyrimidine nucleoside triphosphate + H2O → 2,5-Diaminopyrimidine nucleoside triphosphate + Formate + H+ in the cytosol. Formamidopyrimidine Nucleoside Triphosphate 7, 8-8, 9-Dihydrolase (EC 3.5.4.16), encoded by HMPREF9075_RS00335.
- 2,5-Diaminopyrimidine nucleoside triphosphate → 2,5-Diamino-6-(5-triphosphoryl-3,4-trihydroxy-2-oxopentyl)- amino-4-oxopyrimidine in the cytosol. GTP 7, 8-8, 9-Dihydrolase (EC 3.5.4.16), encoded by HMPREF9075_RS00335.
- 7,8-dihydroneopterin 3-triphosphate(4-) + H2O → 2,5-Diamino-6-(5-triphosphoryl-3,4-trihydroxy-2-oxopentyl)- amino-4-oxopyrimidine in the cytosol. 2-Amino-4-Hydroxy-6- (Erythro-1, 2, 3-Trihydroxypropyl) Dihydropteridine Triphosphate 7, 8-8, 9-Dihydrolase (EC 3.5.4.16), encoded by HMPREF9075_RS00335.

Genes: HMPREF9075_RS08205, HMPREF9075_RS10695, HMPREF9075_RS10445, HMPREF9075_RS02780, HMPREF9075_RS10195, HMPREF9075_RS07800, HMPREF9075_RS09030, HMPREF9075_RS00190, HMPREF9075_RS07265, HMPREF9075_RS07780, HMPREF9075_RS02740, HMPREF9075_RS07240, HMPREF9075_RS00335